2-Oxocarboxylic acid metabolism - Streptococcus intermedius C270
KEGG pathway siu01210
Organism: Streptococcus intermedius C270 (Prokaryotes > Bacteria > Bacilli > Streptococcus)
The steps and any description are KEGG's general ones. This genome's genes are matched to them by orthology.
Class: Pathway map

2-Oxocarboxylic acids, also called 2-oxo acids and alpha-keto acids, are the most elementary set of metabolites that includes pyruvate (2-oxopropanoate), 2-oxobutanoate, oxaloacetate (2-oxosuccinate) and 2-oxoglutarate. This diagram illustrates the architecture of chain extension and modification reaction modules for 2-oxocarboxylic acids. The chain extension module RM001 is a tricarboxylic pathway where acetyl-CoA derived carbon is used to extend the chain length by one. The chain modification modules RM002 (including RM032) and RM033, together with a reductive amination step (RC00006 or RC00036), generate basic and branched-chain amino acids, respectively. The modification module RM030 is used in the biosynthesis of glucosinolates, a class of plant secondary metabolites, for conversion to oxime followed by addition of thio-glucose moiety. Furthermore, the chain extension from 2-oxoadipate to 2-oxosuberate is followed by coenzyme B biosynthesis in methonogenic archaea.

Reactions
* Pyruvate => (S)-2-Acetolactate. (S)-2-Acetolactate + CO2 <=> 2 Pyruvate (R00226, EC 2.2.1.6). Catalysed by acetolactate synthase I/II/III large subunit: SII_0446.
* 3-Methyl-2-oxobutanoic acid <=> L-Valine. L-Valine + 2-Oxoglutarate <=> 3-Methyl-2-oxobutanoic acid + L-Glutamate (R01214, EC 2.6.1.42). Catalysed by branched-chain amino acid aminotransferase: SII_0836.
* 2-Oxobutanoate => (S)-2-Aceto-2-hydroxybutanoate. Pyruvate + 2-Oxobutanoate <=> (S)-2-Aceto-2-hydroxybutanoate + CO2 (R08648, EC 2.2.1.6). Catalysed by acetolactate synthase I/II/III large subunit: SII_0446.
* (S)-3-Methyl-2-oxopentanoic acid <=> L-Isoleucine. L-Isoleucine + 2-Oxoglutarate <=> (S)-3-Methyl-2-oxopentanoic acid + L-Glutamate (R02199, EC 2.6.1.42). Catalysed by branched-chain amino acid aminotransferase: SII_0836.
* L-Glutamate => N-Acetyl-L-glutamate. Acetyl-CoA + L-Glutamate <=> CoA + N-Acetyl-L-glutamate (R00259, EC 2.3.1.1). Catalysed by N-acetylglutamate synthase: SII_0139.
* L-Aspartate => 4-Phospho-L-aspartate. ATP + L-Aspartate <=> ADP + 4-Phospho-L-aspartate (R00480, EC 2.7.2.4). Catalysed by aspartate kinase: lysC (SII_1431).
* 4-Phospho-L-aspartate => L-Aspartate 4-semialdehyde. L-Aspartate 4-semialdehyde + Orthophosphate + NADP+ <=> 4-Phospho-L-aspartate + NADPH + H+ (R02291, EC 1.2.1.11). Catalysed by aspartate-semialdehyde dehydrogenase: asd (SII_0613).
* 2-Oxoglutarate <=> L-Glutamate. L-Alanine + 2-Oxoglutarate <=> Pyruvate + L-Glutamate (R00258, EC 2.6.1.2). Catalysed by alanine-synthesizing transaminase: aspC (SII_1462).
* (S)-2-Acetolactate => (R)-Acetoin. (S)-2-Acetolactate <=> (R)-Acetoin + CO2 (R02948, EC 4.1.1.5). Catalysed by acetolactate decarboxylase: aldB (SII_0447).
* 2-Oxobutanoate <=> (S)-2-Aminobutanoate. (S)-2-Aminobutanoate + 2-Oxoglutarate <=> 2-Oxobutanoate + L-Glutamate (R10991, EC 2.6.1.42). Catalysed by branched-chain amino acid aminotransferase: SII_0836.
* 4-Methyl-2-oxopentanoate <=> L-Leucine. L-Leucine + 2-Oxoglutarate <=> 4-Methyl-2-oxopentanoate + L-Glutamate (R01090, EC 2.6.1.42). Catalysed by branched-chain amino acid aminotransferase: SII_0836.
* Links 2-Oxo-5-methylthiopentanoic acid and Homomethionine. 2-Oxo-5-methylthiopentanoic acid + L-Amino acid <=> Homomethionine + 2-Oxo acid (R08622, EC 2.6.1.-). Catalysed by branched-chain amino acid aminotransferase: SII_0836.
* Links 2-Oxo-6-methylthiohexanoic acid and Dihomomethionine. 2-Oxo-6-methylthiohexanoic acid + L-Amino acid <=> Dihomomethionine + 2-Oxo acid (R08626, EC 2.6.1.-). Catalysed by branched-chain amino acid aminotransferase: SII_0836.
